One subsystem of AGORA2 Streptococcus agalactiae GB00888, a genome-scale metabolic model of Streptococcus agalactiae GB00888, version 2.01: 171 reactions and 2 genes.

- 1-hydroxy S-ibuprofen-glucuronide + Water → 1-hydroxy S-ibuprofen + D-glucuronate + proton in the cytosol. 1-hydroxy S-ibuprofen beta-glucuronidase, encoded by 1154937.3.915_56.peg.
- 1-OH-midazolam-glucuronide + Water → 1-OH-midazolam + D-glucuronate in the cytosol. 1-OH-midazolam-glucuronide beta-glucuronidase, encoded by 1154937.3.915_56.peg.
- 2-hydroxy-atorvastatin-acyl-glucuronide + Water → 2-hydroxy-atorvastatin-acid / ortho-hydroxy-atorvastatin acid + D-glucuronate + proton in the cytosol. 2-hydroxy-atorvastatin-acyl-glucuronide beta-glucuronidase, encoded by 1154937.3.915_56.peg.
- 2-hydroxy-atorvastatin-lactone-glucuronide + Water → 2-hydroxy-atorvastatin-lactone / ortho-hydroxy-atorvastatin lactone + D-glucuronate in the cytosol. 2-hydroxy-atorvastatin-lactone-glucuronide beta-glucuronidase, encoded by 1154937.3.915_56.peg.
- 2-hydroxy S-ibuprofen-glucuronide + Water → 2-hydroxy-S-ibuprofen + D-glucuronate + proton in the cytosol. 2-hydroxy-S-ibuprofen beta-glucuronidase, encoded by 1154937.3.915_56.peg.
- 2-Hydroxy Carbamazepine Glucuronide + Water → 2-Hydroxycarbamazepine + D-glucuronate in the cytosol. 2-Hydroxy Carbamazepine Glucuronide beta-glucuronidase, encoded by 1154937.3.915_56.peg.
- 2-Hydroxymetronidazole Glucuronide + Water → 2-Hydroxymetronidazole + D-glucuronate in the cytosol. 2-Hydroxymetronidazole Glucuronide beta-glucuronidase, encoded by 1154937.3.915_56.peg.
- 3-hydroxy S-ibuprofen-glucuronide + Water → 3-hydroxy S-ibuprofen + D-glucuronate + proton in the cytosol. 3-hydroxy S-ibuprofen beta-glucuronidase, encoded by 1154937.3.915_56.peg.
- 3-Hydroxy Carbamazepine Glucuronide + Water → 3-Hydroxycarbamazepine + D-glucuronate in the cytosol. 3-Hydroxy Carbamazepine Glucuronide beta-glucuronidase, encoded by 1154937.3.915_56.peg.
- 3-Hydroxydesloratadine Glucuronide + Water → 3-Hydroxydesloratadine + D-glucuronate in the cytosol. 3-Hydroxydesloratadine Glucuronide beta-glucuronidase, encoded by 1154937.3.915_56.peg.
- 3-Hydroxy N-Desethylamiodarone Glucuronide (3-Hydroxy_MDEA_Glc) (M15) + Water → 3-Hydroxy N-Desethylamiodarone (3-Hydroxy_MDEA) (M8) + D-glucuronate in the cytosol. 3-Hydroxy N-Desethylamiodarone Glucuronide (3-Hydroxy_MDEA_Glc) (M15) beta-glucuronidase, encoded by 1154937.3.915_56.peg.
- 3-Hydroxymorphinan O-Glucuronide + Water → 3-Hydroxymorphinan + D-glucuronate in the cytosol. 3-Hydroxymorphinan O-Glucuronide beta-glucuronidase, encoded by 1154937.3.915_56.peg.
- 4-Dehydroxytempol 1-O-Glucuronide + Water → 4-Dehydroxytempol + D-glucuronate + proton in the cytosol. 4-Dehydroxytempol 1-O-Glucuronide beta-glucuronidase, encoded by 1154937.3.915_56.peg.
- 4-OH-midazolam-glucuronide + Water → 4-OH-midazolam + D-glucuronate in the cytosol. 4-OH-midazolam-glucuronide beta-glucuronidase, encoded by 1154937.3.915_56.peg.
- 4-Hydroxydiclofenac Glucuronide + Water → 4-Hydroxydiclofenac + D-glucuronate + proton in the cytosol. 4-Hydroxydiclofenac Glucuronide beta-glucuronidase, encoded by 1154937.3.915_56.peg.
- 4-Hydroxybenzyl Ketoprofen Glucuronide + Water → 4-Hydroxybenzyl Ketoprofen + D-glucuronate + proton in the cytosol. 4-Hydroxybenzyl Ketoprofen Glucuronide beta-glucuronidase, encoded by 1154937.3.915_56.peg.
- 4-Hydroxy Levamisole Glucuronide + Water → 4-Hydroxy Levamisole (M1) + D-glucuronate in the cytosol. 4-Hydroxy Levamisole Glucuronide beta-glucuronidase, encoded by 1154937.3.915_56.peg.
- 4-Hydroxymethamphetamine Glucuronide + Water → 4-Hydroxymethamphetamine + D-glucuronate + proton in the cytosol. 4-Hydroxymethamphetamine Glucuronide beta-glucuronidase, encoded by 1154937.3.915_56.peg.
- 4-Hydroxypropranolol Glucuronide + Water → 4-Hydroxypropanolol + D-glucuronate in the cytosol. 4-Hydroxypropranolol Glucuronide beta-glucuronidase, encoded by 1154937.3.915_56.peg.
- 4-Hydroxy Triazolam Glucuronide + Water → 4-Hydroxytriazolam + D-glucuronate in the cytosol. 4-Hydroxy Triazolam Glucuronide beta-glucuronidase, encoded by 1154937.3.915_56.peg.
- 4-Hydroxyvoriconazole Glucuronide + Water → 4-Hydroxyvoriconazole + D-glucuronate + proton in the cytosol. 4-Hydroxyvoriconazole Glucuronide beta-glucuronidase, encoded by 1154937.3.915_56.peg.
- 5-hydroxy-fluvastatin-glucuronide + Water → 5-hydroxy-fluvastatin + D-glucuronate in the cytosol. 5-hydroxy-fluvastatin-glucuronide beta-glucuronidase, encoded by 1154937.3.915_56.peg.
- 5-Hydroxy-Sulfapyridine-O-Glucuronide + Water → 5-Hydroxy-Sulfapyridine + D-glucuronate + proton in the cytosol. 5-Hydroxy-Sulfapyridine-O-Glucuronide beta-glucuronidase, encoded by 1154937.3.915_56.peg.
- 6-beta-OH-gliclazide-glucuronide + Water → 6-beta-OH-gliclazide + D-glucuronate in the cytosol. 6-beta-OH-gliclazide-glucuronide beta-glucuronidase, encoded by 1154937.3.915_56.peg.
- 6-hydroxy-fluvastatin-glucuronide + Water → 6-hydroxy-fluvastatin + D-glucuronate in the cytosol. 6-hydroxy-fluvastatin-glucuronide beta-glucuronidase, encoded by 1154937.3.915_56.peg.
- 7-beta-OH-gliclazide-glucuronide + Water → 7-beta-OH-gliclazide + D-glucuronate in the cytosol. 7-beta-OH-gliclazide beta-glucuronidase, encoded by 1154937.3.915_56.peg.
- 7-hydroxy-Efavirenz Glucuronide + Water → 7-hydroxy-Efavirenz + D-glucuronate + proton in the cytosol. 7-hydroxy-Efavirenz Glucuronide beta-glucuronidase, encoded by 1154937.3.915_56.peg.
- 8,14-Dihydroxyefavirenz Glucuronide + Water → 8,14-Dihydroxyefavirenz + D-glucuronate + proton in the cytosol. 8 14-Dihydroxyefavirenz Glucuronide beta-glucuronidase, encoded by 1154937.3.915_56.peg.
- 8-hydroxy-Efavirenz Glucuronide + Water → 8-hydroxy-Efavirenz + D-glucuronate + proton in the cytosol. 8-hydroxy-Efavirenz Glucuronide beta-glucuronidase, encoded by 1154937.3.915_56.peg.
- Acetaminophen glucuronide + Water → acetaminophen/ paracetamol + D-glucuronate in the cytosol. Acetaminophen glucuronide beta-glucuronidase, encoded by 1154937.3.915_56.peg.
- Acetaminophen Glucuronide + Water → acetaminophen/ paracetamol + D-glucuronate in the cytosol. Acetaminophen Glucuronide beta-glucuronidase, encoded by 1154937.3.915_56.peg.
- Acetyl 4-Aminobenzoylglycine Glucuronide + Water → Acetyl 4-Aminobenzoylglycine + D-glucuronate in the cytosol. Acetyl 4-Aminobenzoylglycine Glucuronide beta-glucuronidase, encoded by 1154937.3.915_56.peg.
- 4-Hydroxyalprazolam Glucuronide + Water → 4-Hydroxyalprazolam + D-glucuronate in the cytosol. 4-Hydroxyalprazolam Glucuronide beta-glucuronidase, encoded by 1154937.3.915_56.peg.
- Alpha-Hydroxyalprazolam Glucuronide + Water → Alpha-Hydroxyalprazolam + D-glucuronate in the cytosol. Alpha-Hydroxyalprazolam Glucuronide beta-glucuronidase, encoded by 1154937.3.915_56.peg.
- Desmethylalfentanil Glucuronide (AM14 Glucuronide) + Water → Desmethylalfentanil (AM14) + D-glucuronate + proton in the cytosol. Desmethylalfentanil Glucuronide (AM14 Glucuronide) beta-glucuronidase, encoded by 1154937.3.915_56.peg.
- AM1c-glucuronide (cyclosporine) + Water → AM1c (cyclosporine) + D-glucuronate in the cytosol. AM1c-glucuronide (cyclosporine) beta-glucuronidase, encoded by 1154937.3.915_56.peg.
- N-(4-Hydroxyphenyl)Propanamide Glucuronide (AM5 Glucuronide) + Water → N-(4-Hydroxyphenyl)Propanamide (AM5) + D-glucuronate + proton in the cytosol. N-(4-Hydroxyphenyl)Propanamide Glucuronide (AM5 Glucuronide) beta-glucuronidase, encoded by 1154937.3.915_56.peg.
- Desmethylnoralfentanil Glucuronide (AM6 Glucuronide) + Water → Desmethylnoralfentanil (AM6) + D-glucuronate + proton in the cytosol. Desmethylnoralfentanil Glucuronide (AM6 Glucuronide) beta-glucuronidase, encoded by 1154937.3.915_56.peg.
- Carboxylamiodarone Glucuronide (M19) + Water → Carboxylamiodarone (M12) + D-glucuronate + proton in the cytosol. Carboxylamiodarone Glucuronide (M19) beta-glucuronidase, encoded by 1154937.3.915_56.peg.
- Amiodarone Glucuronide (M16) + Water → Amiodarone + D-glucuronate + proton in the cytosol. Amiodarone Glucuronide (M16) beta-glucuronidase, encoded by 1154937.3.915_56.peg.
- Amantadine M6 Glucuronide + Water → Oxidation Product Of M3 M6 + D-glucuronate in the cytosol. Amantadine M6 Glucuronide beta-glucuronidase, encoded by 1154937.3.915_56.peg.
- 4-Aminobenzoylglycine Glucuronide + Water → 4-Aminobenzoylglycine + D-glucuronate in the cytosol. 4-Aminobenzoylglycine Glucuronide beta-glucuronidase, encoded by 1154937.3.915_56.peg.
- atorvastatin-acyl-glucuronide / G2 → atorvastatin-lactone + D-glucuronate in the cytosol. atorvastatin-acyl-glucuronide / G2 beta-glucuronidase, encoded by 1154937.3.915_56.peg.
- atorvastatin-ether-glucuronide -G1 + 2 Water → atorvastatin-acid + 2 D-glucuronate in the cytosol. atorvastatin-ether-glucuronide -G1 beta-glucuronidase, encoded by 1154937.3.915_56.peg.
- atorvastatin-lactone-ether-glucuronide / G3 + Water → atorvastatin-lactone + D-glucuronate in the cytosol. atorvastatin-lactone-ether-glucuronide / G3 beta-glucuronidase, encoded by 1154937.3.915_56.peg.
- Bis-(P-Hydroxy-Phenyl)-Pyridyl-2-Methane Glucuronide + Water → (Bis-(P-Hydroxyphenyl)-Pyridyl-2-Methane + D-glucuronate + proton in the cytosol. Bis-(P-Hydroxy-Phenyl)-Pyridyl-2-Methane Glucuronide beta-glucuronidase, encoded by 1154937.3.915_56.peg.
- BILR M10 + Water → BILR 355 + D-glucuronate + proton in the cytosol. BILR M10 beta-glucuronidase, encoded by 1154937.3.915_56.peg.
- BILR M12 + Water → BILR M7 + D-glucuronate + proton in the cytosol. BILR M12 beta-glucuronidase, encoded by 1154937.3.915_56.peg.
- BILR M15 + Water → BILR M14 + D-glucuronate + proton in the cytosol. BILR M15 beta-glucuronidase, encoded by 1154937.3.915_56.peg.
- BILR M16 + Water → BILR 355 + D-glucuronate + proton in the cytosol. BILR M16 beta-glucuronidase, encoded by 1154937.3.915_56.peg.
- Bosentan Glucuronide + Water → Bosentan + D-glucuronate + proton in the cytosol. Bosentan Glucuronide beta-glucuronidase, encoded by 1154937.3.915_56.peg.
- Benzoic Acid Glucuronide + Water → benzoate + D-glucuronate + proton in the cytosol. Benzoic Acid Glucuronide beta-glucuronidase, encoded by 1154937.3.915_56.peg.
- S-carboxy ibuprofen glucuronide + Water → S-carboxy ibuprofen + D-glucuronate + proton in the cytosol. S-carboxy ibuprofen beta-glucuronidase, encoded by 1154937.3.915_56.peg.
- Carbamazepine Glucuronide + Water → Carbamazepine + D-glucuronate in the cytosol. Carbamazepine Glucuronide beta-glucuronidase, encoded by 1154937.3.915_56.peg.
- CD6168 Glucuronide + Water → CD6168 + D-glucuronate + 2 proton in the cytosol. CD6168 Glucuronide beta-glucuronidase, encoded by 1154937.3.915_56.peg.
- Chloramphenicol 3-Glucuronide + Water → Chloramphenicol + D-glucuronate in the cytosol. Chloramphenicol 3-Glucuronide beta-glucuronidase, encoded by 1154937.3.915_56.peg.
- Carboxycelecoxib Glucuronide + Water → Carboxycelecoxib + D-glucuronate + proton in the cytosol. Carboxycelecoxib Glucuronide beta-glucuronidase, encoded by 1154937.3.915_56.peg.
- Celecoxib Glucuronide + Water → Celecoxib + D-glucuronate in the cytosol. Celecoxib Glucuronide beta-glucuronidase, encoded by 1154937.3.915_56.peg.
- Clopidogrel Acyl-Beta-D-Glucuronide + Water → Clopidogrel Carboxylic Acid + D-glucuronate in the cytosol. Clopidogrel Acyl-Beta-D-Glucuronide beta-glucuronidase, encoded by 1154937.3.915_56.peg.
- cerivastatin-M1-glucuronide + Water → cerivastatin-M1 + D-glucuronate in the cytosol. cerivastatin-M1-glucuronide beta-glucuronidase, encoded by 1154937.3.915_56.peg.
- cerivastatin-M23-glucuronide + Water → cerivastatin-M23 + D-glucuronate in the cytosol. cerivastatin-M23-glucuronide beta-glucuronidase, encoded by 1154937.3.915_56.peg.
- Deaminated Amiodarone Glucuronide (M14) + Water → Deaminated Amiodarone (M5) + D-glucuronate in the cytosol. Deaminated Amiodarone Glucuronide (M14) beta-glucuronidase, encoded by 1154937.3.915_56.peg.
- Diclofenac Acyl Glucuronide + Water → Diclofenac + D-glucuronate + proton in the cytosol. Diclofenac Acyl Glucuronide beta-glucuronidase, encoded by 1154937.3.915_56.peg.
- Di-N-Desethylamiodarone Glucuronide Conjugate (DDEA_Glc) + Water → Di-N-Desethylamiodarone (DDEA) + D-glucuronate in the cytosol. Di-N-Desethylamiodarone Glucuronide Conjugate (DDEA_Glc) beta-glucuronidase, encoded by 1154937.3.915_56.peg.
- Desmethylastemozole Glucuronide + Water → Desmethylastemizole + D-glucuronate in the cytosol. Desmethylastemozole Glucuronide beta-glucuronidase, encoded by 1154937.3.915_56.peg.
- Gemcitabine + Water + proton → 2,2-Difluorodeoxyuridine + Ammonium in the cytosol. Cytidine Deaminase (Gemcitabine), encoded by 1154937.3.1140.peg.
- Digoxin 16-Glucuronide + Water → Digoxin + D-glucuronate + proton in the cytosol. Digoxin 16-Glucuronide beta-glucuronidase, encoded by 1154937.3.915_56.peg.
- Deleobuvir Glucuronide + Water → Deleobuvir + D-glucuronate + 2 proton in the cytosol. Deleobuvir Glucuronide beta-glucuronidase, encoded by 1154937.3.915_56.peg.
- Donepezil Metabolite M11 + Water → 6-O-Desmethyldonepezil + D-glucuronate in the cytosol. Donepezil Metabolite M11 beta-glucuronidase, encoded by 1154937.3.915_56.peg.
- Donepezil Metabolite M12 + Water → 5-O-Desmethyl Donepezil + D-glucuronate in the cytosol. Donepezil Metabolite M12 beta-glucuronidase, encoded by 1154937.3.915_56.peg.
- Donepezil Metabolite M13 + Water → Donepezil Metabolite M9 + D-glucuronate in the cytosol. Donepezil Metabolite M13 beta-glucuronidase, encoded by 1154937.3.915_56.peg.
- Donepezil Metabolite M14 + Water → Donepezil Metabolite M9 + D-glucuronate in the cytosol. Donepezil Metabolite M14 beta-glucuronidase, encoded by 1154937.3.915_56.peg.
- Etravarine Dihydroxylated Glucuronide + Water → Etravarine Dihydroxylated (M4, M5, M6) + D-glucuronate + proton in the cytosol. Etravarine Dihydroxylated Glucuronide beta-glucuronidase, encoded by 1154937.3.915_56.peg.
- Dihydroxyvoriconazole Glucuronide + Water → Dihydroxyvoriconazole + D-glucuronate + proton in the cytosol. Dihydroxyvoriconazole Glucuronide beta-glucuronidase, encoded by 1154937.3.915_56.peg.
- Dextrorphan O-Glucuronide + Water → Dextrorphan + D-glucuronate + proton in the cytosol. Dextrorphan O-Glucuronide beta-glucuronidase, encoded by 1154937.3.915_56.peg.
- Efavirenz Glucuronide + Water → Efavirenz + D-glucuronate + proton in the cytosol. Efavirenz Glucuronide beta-glucuronidase, encoded by 1154937.3.915_56.peg.
- Eltrombopag Glucuronide (M2) + Water → Eltrombopag + D-glucuronate + proton in the cytosol. Eltrombopag Glucuronide (M2) beta-glucuronidase, encoded by 1154937.3.915_56.peg.
- Eltrombopag M4 (Glucuronide Conjugate) + Water → D-glucuronate + proton + Sb_Y (Intermediate Of M4) in the cytosol. Eltrombopag M4 (Glucuronide Conjugate) beta-glucuronidase, encoded by 1154937.3.915_56.peg.
- 17beta-estradiol 3-glucosiduronic acid + Water → Estradiol c + D-glucuronate + proton in the cytosol. Estradiol-17-glucuronide beta-glucuronidase, encoded by 1154937.3.915_56.peg.
- 16-Glucuronide-estriol + Water → Estriol c + D-glucuronate + proton in the cytosol. Estriol-16-glucuronide beta-glucuronidase, encoded by 1154937.3.915_56.peg.
- estrone 3-glucosiduronic acid + Water → Estrone cytosol + D-glucuronate + proton in the cytosol. Estrone-3-glucuronide beta-glucuronidase, encoded by 1154937.3.915_56.peg.
- Ezetimibe Glucuronide + Water → Ezetimibe + D-glucuronate in the cytosol. Ezetimibe Glucuronide beta-glucuronidase, encoded by 1154937.3.915_56.peg.
- fluvstatin-glucuronide + Water → fluvastatin + D-glucuronate in the cytosol. fluvstatin-glucuronide beta-glucuronidase, encoded by 1154937.3.915_56.peg.
- des-isopropyl-dihydro-fluvastatin-tetranor-glucuronide + Water → des-isopropyl-dihydro-fluvastatin-tetranor + D-glucuronate in the cytosol. des-isopropyl-dihydro-fluvastatin-tetranor-glucuronide beta-glucuronidase, encoded by 1154937.3.915_56.peg.
- Galantamine Glucuronide + Water → D-glucuronate + Galantamine in the cytosol. Galantamine Glucuronide beta-glucuronidase, encoded by 1154937.3.915_56.peg.
- Gemfibrozil 1-O-Beta-Glucuronide + Water → D-glucuronate + Gemfibrozil + proton in the cytosol. Gemfibrozil 1-O-Beta-Glucuronide beta-glucuronidase, encoded by 1154937.3.915_56.peg.
- M3 Glucuronide + Water → D-glucuronate + Gemfibrozil M3 (Benzoic Acid Metabolite) + proton in the cytosol. M3 Glucuronide beta-glucuronidase, encoded by 1154937.3.915_56.peg.
- M2 Glucuronide + Water → D-glucuronate + Gemfibrozil M2 (Benzyl Alcohol Metabolite) + proton in the cytosol. M2 Glucuronide beta-glucuronidase, encoded by 1154937.3.915_56.peg.
- M1 Glucuronide + Water → D-glucuronate + Gemfibrozil M1 (4-Ring Hydroxylated Metabolite) + proton in the cytosol. M1 Glucuronide beta-glucuronidase, encoded by 1154937.3.915_56.peg.
- glucuronide-thiomethyl-acetaminophen conjugate + Water → D-glucuronate + thiomethyl-conjugate-acetaminophen in the cytosol. glucuronide-thiomethyl-acetaminophen conjugate beta-glucuronidase, encoded by 1154937.3.915_56.peg.
- Water + Hesperetin 3,7-Diglucuronide → D-glucuronate + Hesperetin 7-O-Glucuronide (Aglycone Of Hesperidin) in the cytosol. Hesperetin 3 7-Diglucuronide beta-glucuronidase, encoded by 1154937.3.915_56.peg.
- Water + Hesperetin 7-O-Glucuronide (Aglycone Of Hesperidin) → D-glucuronate + Hesperetin in the cytosol. Hesperetin 7-O-Glucuronide (Aglycone Of Hesperidin) beta-glucuronidase, encoded by 1154937.3.915_56.peg.
- Water + Hesperetin 3,7-Diglucuronide → D-glucuronate + Hesperetin 3-O-Glucuronide (Aglycone Of Hesperidin) in the cytosol. Hesperetin 3 7-Diglucuronide beta-glucuronidase, encoded by 1154937.3.915_56.peg.
- Water + Hesperetin 3-O-Glucuronide (Aglycone Of Hesperidin) → D-glucuronate + Hesperetin in the cytosol. Hesperetin 3-O-Glucuronide (Aglycone Of Hesperidin) beta-glucuronidase, encoded by 1154937.3.915_56.peg.
- Water + Hesperetin 3-O-Glucuronide 7-Sulfate → D-glucuronate + proton + Hesperetin 7-O-Sulfate in the cytosol. Hesperetin 3-O-Glucuronide 7-Sulfate beta-glucuronidase, encoded by 1154937.3.915_56.peg.
- Water + Hesperetin 7-O-Glucuronide 3-Sulfate → D-glucuronate + proton + Hesperetin 3-O-Sulfate in the cytosol. Hesperetin 7-O-Glucuronide 3-Sulfate beta-glucuronidase, encoded by 1154937.3.915_56.peg.
- Water + ibuprofen acyl glucuronide → D-glucuronate + proton + ibuprofen-S in the cytosol. ibuprofen acyl glucuronide beta-glucuronidase, encoded by 1154937.3.915_56.peg.
- Water + Indomethacin Glucuronide → D-glucuronate + proton + Indomethacin in the cytosol. Indomethacin Glucuronide beta-glucuronidase, encoded by 1154937.3.915_56.peg.
- Water + Indanyl Glucuronide M1 → D-glucuronate + proton + Indinavir in the cytosol. Indanyl Glucuronide M1 beta-glucuronidase, encoded by 1154937.3.915_56.peg.
- Water + Isosorbide 5-Mononitrate 2-Beta-D-Glucuronide → D-glucuronate + Isosorbide 5-Mononitrate in the cytosol. Isosorbide 5-Mononitrate 2-Beta-D-Glucuronide beta-glucuronidase, encoded by 1154937.3.915_56.peg.
- Water + Ketoprofen Glucuronide → D-glucuronate + proton + Ketoprofen (2-(3-Benzoylphenyl)Propionic Acid) in the cytosol. Ketoprofen Glucuronide beta-glucuronidase, encoded by 1154937.3.915_56.peg.
- Water + Losartan-N1-glucuronide → D-glucuronate + proton + Losartan in the cytosol. Losartan-N1-glucuronide beta-glucuronidase, encoded by 1154937.3.915_56.peg.
- Water + Losartan-M4 (glucuronide derivative) → D-glucuronate + proton + Losartan-E3174/ losartan-M6 in the cytosol. Losartan-M4 (glucuronide derivative) beta-glucuronidase, encoded by 1154937.3.915_56.peg.
- Water + Losartan-N2-glucuronide / Losartan-M7 → D-glucuronate + proton + Losartan in the cytosol. Losartan-N2-glucuronide / Losartan-M7 beta-glucuronidase, encoded by 1154937.3.915_56.peg.
- Water + Midazolam-Glucuronide → D-glucuronate + proton + Midazolam in the cytosol. Midazolam-glucuronide beta-glucuronidase, encoded by 1154937.3.915_56.peg.
- Water + Midazolam Glucuronide → D-glucuronate + Midazolam in the cytosol. Midazolam Glucuronide beta-glucuronidase, encoded by 1154937.3.915_56.peg.
- Water + Misonidazole Glucuronide → D-glucuronate + Misonidazole in the cytosol. Misonidazole Glucuronide beta-glucuronidase, encoded by 1154937.3.915_56.peg.
- Water + Morphine 3-Glucuronide → D-glucuronate + proton + Morphine in the cytosol. Morphine 3-Glucuronide beta-glucuronidase, encoded by 1154937.3.915_56.peg.
- Water + Morphine 6-Glucuronide → D-glucuronate + proton + Morphine in the cytosol. Morphine 6-Glucuronide beta-glucuronidase, encoded by 1154937.3.915_56.peg.
- Water + Metronidazole Beta-D-Glucuronide → D-glucuronate + Metronidazole in the cytosol. Metronidazole Beta-D-Glucuronide beta-glucuronidase, encoded by 1154937.3.915_56.peg.
- Water + Nisoldipine (M5) Glucuronide → D-glucuronate + proton + Nisoldipine (M5) in the cytosol. Nisoldipine (M5) Glucuronide beta-glucuronidase, encoded by 1154937.3.915_56.peg.
- Water + proton + Norverapamil Glucuronide → D-glucuronate + Norverapamil in the cytosol. Norverapamil Glucuronide beta-glucuronidase, encoded by 1154937.3.915_56.peg.
- N-Hydroxylated Phenacetin Glucuronide + Water → N-Hydroxylated Phenacetin + D-glucuronate in the cytosol. N-Hydroxylated Phenacetin Glucuronide beta-glucuronidase, encoded by 1154937.3.915_56.peg.
- Water + O-Desmethylepigalantamine Glucuronide → D-glucuronate + O-Desmethylepigalantamine in the cytosol. O-Desmethylepigalantamine Glucuronide beta-glucuronidase, encoded by 1154937.3.915_56.peg.
- Water + O-Desmethylgalantamine Glucuronide → D-glucuronate + O-Desmethylgalantamine in the cytosol. O-Desmethylgalantamine Glucuronide beta-glucuronidase, encoded by 1154937.3.915_56.peg.
- Water + Etravarine Monohydroxylated Glucuronide (M7) → D-glucuronate + proton + Etravarine Monohydroxylated (M1, M2, M3) in the cytosol. Etravarine Monohydroxylated Glucuronide (M7) beta-glucuronidase, encoded by 1154937.3.915_56.peg.
- Water + Phenobarbital O-Glucuronide → D-glucuronate + P-Hydroxyphenobarbital in the cytosol. Phenobarbital O-Glucuronide beta-glucuronidase, encoded by 1154937.3.915_56.peg.
- Water + 3-(3-Hydroxyphenyl)Propionate Glucuronide → D-glucuronate + p-hydroxyphenylpropionic acid in the cytosol. 3-(3-Hydroxyphenyl)Propionate Glucuronide beta-glucuronidase, encoded by 1154937.3.915_56.peg.
- Water + Phenacetin Glucuronide → N-Hydroxylated Phenacetin + D-glucuronate in the cytosol. Phenacetin Glucuronide beta-glucuronidase, encoded by 1154937.3.915_56.peg.
- Water + Probenecid Acyl Beta-D-Glucuronide → D-glucuronate + proton + Probenecid in the cytosol. Probenecid Acyl Beta-D-Glucuronide beta-glucuronidase, encoded by 1154937.3.915_56.peg.
- Water + Prontosil Glucuronide → D-glucuronate + Prontosil in the cytosol. Prontosil Glucuronide beta-glucuronidase, encoded by 1154937.3.915_56.peg.
- Water + Propranolol Glucuronide → D-glucuronate + Propranolol in the cytosol. Propranolol Glucuronide beta-glucuronidase, encoded by 1154937.3.915_56.peg.
- Water + Paroxetine Mii Glucuronide → D-glucuronate + proton + Paroxetine Mii in the cytosol. Paroxetine Mii Glucuronide beta-glucuronidase, encoded by 1154937.3.915_56.peg.
- Water + Paroxetine Mi Glucuronide → D-glucuronate + proton + Paroxetine Mi in the cytosol. Paroxetine Mi Glucuronide beta-glucuronidase, encoded by 1154937.3.915_56.peg.
- 2 Water + pitavastatin-glucuronide → 2 D-glucuronate + 2 proton + pitavastatin in the cytosol. pitavastatin-glucuronide beta-glucuronidase, encoded by 1154937.3.915_56.peg.
- Water + pravastatin glucuronide → D-glucuronate + pravastatin in the cytosol. pravastatin glucuronide beta-glucuronidase, encoded by 1154937.3.915_56.peg.
- Water + Lactam N-Glucuronide Of R406 → D-glucuronate + proton + R406 in the cytosol. Lactam N-Glucuronide Of R406 beta-glucuronidase, encoded by 1154937.3.915_56.peg.
- Water + Glucuronide R529 → D-glucuronate + proton + R529 in the cytosol. Glucuronide R529 beta-glucuronidase, encoded by 1154937.3.915_56.peg.
- Water + regorafenib-N-ß-glucuronide → D-glucuronate + proton + Regorafenib in the cytosol. Regorafenib-glucuronide beta-glucuronidase, encoded by 1154937.3.915_56.peg.
- Water + Repaglinide Acyl-Beta-D-Glucuronide → D-glucuronate + proton + Repaglinide in the cytosol. Repaglinide Acyl-Beta-D-Glucuronide beta-glucuronidase, encoded by 1154937.3.915_56.peg.
- Water + SKF 104557 Carbamyl Glucuronide → Carbon dioxide + D-glucuronate + proton + SKF 104557 (N-Despropyl Ropinirole) in the cytosol. SKF 104557 Carbamyl Glucuronide beta-glucuronidase, encoded by 1154937.3.915_56.peg.
- Water + SKF 96990 Glucuronide → D-glucuronate + SKF 96990 in the cytosol. SKF 96990 Glucuronide beta-glucuronidase, encoded by 1154937.3.915_56.peg.
- Water + SKF 89124 Glucuronide → D-glucuronate + Hydroxy Ropinirole in the cytosol. SKF 89124 Glucuronide beta-glucuronidase, encoded by 1154937.3.915_56.peg.
- 2 Water + rosuvastatin-glucuronide → 2 D-glucuronate + 2 proton + rosuvastatin in the cytosol. rosuvastatin-glucuronide beta-glucuronidase, encoded by 1154937.3.915_56.peg.
- R-6-Hydroxywarfarin Glucuronate + Water → R-6-Hydroxywarfarin + D-glucuronate + 2 proton in the cytosol. R-6-Hydroxywarfarin Glucuronate beta-glucuronidase, encoded by 1154937.3.915_56.peg.
- R-7-Hydroxy Warfarin Glucuronate + Water → R-7-Hydroxywarfarin + D-glucuronate + 2 proton in the cytosol. R-7-Hydroxy Warfarin Glucuronate beta-glucuronidase, encoded by 1154937.3.915_56.peg.
- R-8-Hydroxywarfarin Glucuronate + Water → R-8-Hydroxywarfarin + D-glucuronate + 2 proton in the cytosol. R-8-Hydroxywarfarin Glucuronate beta-glucuronidase, encoded by 1154937.3.915_56.peg.
- Water + SCH 488128 → Ezetimibe + D-glucuronate in the cytosol. SCH 488128 beta-glucuronidase, encoded by 1154937.3.915_56.peg.
- Water + SCH 57871 Glucuronide → D-glucuronate + SCH 57871 in the cytosol. SCH 57871 Glucuronide beta-glucuronidase, encoded by 1154937.3.915_56.peg.
- Water + Nw 1689 Acyl Glucuronide → D-glucuronate + proton + Nw 1689 (N-Dealkylated Safinamide) in the cytosol. Nw 1689 Acyl Glucuronide beta-glucuronidase, encoded by 1154937.3.915_56.peg.
- Water + Sulfathiazole Glucuronide → D-glucuronate + Sulfathiazole in the cytosol. Sulfathiazole Glucuronide beta-glucuronidase, encoded by 1154937.3.915_56.peg.
- Water + simvastatin-acyl-glucuronide → D-glucuronate + proton + simvastatin dihydroxy acid form in the cytosol. simvastatin-acyl-glucuronide beta-glucuronidase, encoded by 1154937.3.915_56.peg.
- Water + 2-Sulfamoylacetylphenol Glucuronide → D-glucuronate + proton + 2-Sulfamoylacetylphenol in the cytosol. 2-Sulfamoylacetylphenol Glucuronide beta-glucuronidase, encoded by 1154937.3.915_56.peg.
- Water + SN38 glucuronide → D-glucuronate + proton + SN-38 in the cytosol. SN38 glucuronide beta-glucuronidase, encoded by 1154937.3.915_56.peg.
- Water + Sulfinpyrazone Glucuronide → D-glucuronate + Sulfinpyrazone in the cytosol. Sulfinpyrazone Glucuronide beta-glucuronidase, encoded by 1154937.3.915_56.peg.
- Water + Sulfinpyrazone Sulfone Glucuronide → D-glucuronate + Sulfinpyrazone Sulfone in the cytosol. Sulfinpyrazone Sulfone Glucuronide beta-glucuronidase, encoded by 1154937.3.915_56.peg.
- Water + Sitagliptin M3 (Ether Glucuronide Conjugate Of A Hydroxylated Derivative) → D-glucuronate + Sitagliptin in the cytosol. Sitagliptin M3 (Ether Glucuronide Conjugate Of A Hydroxylated Derivative) beta-glucuronidase, encoded by 1154937.3.915_56.peg.
- Water + proton + Sitagliptin M4 (N-Carbomyl Glucuronide Conjugate) → Carbon dioxide + D-glucuronate + Sitagliptin in the cytosol. Sitagliptin M4 (N-Carbomyl Glucuronide Conjugate) beta-glucuronidase, encoded by 1154937.3.915_56.peg.
- S-4-Hydroxywarfarin Glucuronate + Water → S-4-Hydroxywarfarin + D-glucuronate + 2 proton in the cytosol. S-4-Hydroxywarfarin Glucuronate beta-glucuronidase, encoded by 1154937.3.915_56.peg.
- S-6-Hydroxywarfarin Glucuronate + Water → S-6-Hydroxywarfarin + D-glucuronate + 2 proton in the cytosol. S-6-Hydroxywarfarin Glucuronate beta-glucuronidase, encoded by 1154937.3.915_56.peg.
- Water + N-(2-Methyl-3-Chlorophenyl)-Anthranilic Acid → D-glucuronate + proton + Tolfenamic Acid in the cytosol. N-(2-Methyl-3-Chlorophenyl)-Anthranilic Acid beta-glucuronidase, encoded by 1154937.3.915_56.peg.
- Water + Troglitazone Glucuronide → D-glucuronate + Troglitazone in the cytosol. Troglitazone Glucuronide beta-glucuronidase, encoded by 1154937.3.915_56.peg.
- Water + N-(2-Hydroxymethyl-3-Chlorophenyl)-Anthranilic Acid → D-glucuronate + proton + Tolfenamic Acid 2 in the cytosol. N-(2-Hydroxymethyl-3-Chlorophenyl)-Anthranilic Acid beta-glucuronidase, encoded by 1154937.3.915_56.peg.
- Water + N-(2-Hydroxymethyl-3-Chloro-4-Hydroxyphenyl)-Anthranilic Acid → D-glucuronate + proton + Tolfenamic Acid 2A in the cytosol. N-(2-Hydroxymethyl-3-Chloro-4-Hydroxyphenyl)-Anthranilic Acid beta-glucuronidase, encoded by 1154937.3.915_56.peg.
- Water + N-(2-Formyl-3-Chlorophenyl) Anthranilic Acid → D-glucuronate + proton + Tolfenamic Acid 3 in the cytosol. N-(2-Formyl-3-Chlorophenyl) Anthranilic Acid beta-glucuronidase, encoded by 1154937.3.915_56.peg.
- Water + Tolfenamic Acid M4A → D-glucuronate + proton + Tolfenamic Acid 1A in the cytosol. Tolfenamic Acid M4A beta-glucuronidase, encoded by 1154937.3.915_56.peg.
- Water + N-(2-Methyl-3- Chloro-4-Hydroxyphenyl)-Anthranilic Acid → D-glucuronate + proton + Tolfenamic Acid 1A in the cytosol. N-(2-Methyl-3- Chloro-4-Hydroxyphenyl)-Anthranilic Acid beta-glucuronidase, encoded by 1154937.3.915_56.peg.
- Water + Tolfenamic Acid M5A → D-glucuronate + Tolfenamic Acid 1B in the cytosol. Tolfenamic Acid M5A beta-glucuronidase, encoded by 1154937.3.915_56.peg.
- Water + Tolfenamic Acid M5B → D-glucuronate + N-(2-Methyl-3-Chloro-5-Hydroxyphenyl)-Anthranilic Acid in the cytosol. Tolfenamic Acid M5B beta-glucuronidase, encoded by 1154937.3.915_56.peg.
- Water + N-(2-Methyl-3-Chloro-5-Hydroxyphenyl)-Anthranilic Acid → D-glucuronate + proton + Tolfenamic Acid 1B in the cytosol. N-(2-Methyl-3-Chloro-5-Hydroxyphenyl)-Anthranilic Acid beta-glucuronidase, encoded by 1154937.3.915_56.peg.
- Water + N-(2-Carboxy-3-Chlorophenyl)-Anthranilic Acid → D-glucuronate + proton + Tolfenamic Acid 4 in the cytosol. N-(2-Carboxy-3-Chlorophenyl)-Anthranilic Acid beta-glucuronidase, encoded by 1154937.3.915_56.peg.
- Water + N-(2-Methyl-3-Chloro-4-Metoxyphenyl)-Anthranilic Acid → D-glucuronate + proton + Tolfenamic Acid 1X in the cytosol. N-(2-Methyl-3-Chloro-4-Metoxyphenyl)-Anthranilic Acid beta-glucuronidase, encoded by 1154937.3.915_56.peg.
- Water + Telmisartan Glucuronide → D-glucuronate + proton + Telmisartan in the cytosol. Telmisartan Glucuronide beta-glucuronidase, encoded by 1154937.3.915_56.peg.
- Water + Tolcapone N-Acetyl Amino Glucuronide → D-glucuronate + Tolcapone N-Acetyl Amino Metabolite in the cytosol. Tolcapone N-Acetyl Amino Glucuronide beta-glucuronidase, encoded by 1154937.3.915_56.peg.
- Water + Tolcapone Amine Glucuronide → D-glucuronate + Tolcapone Amine Derivative in the cytosol. Tolcapone Amine Glucuronide beta-glucuronidase, encoded by 1154937.3.915_56.peg.
- Water + Tolcapone 3-Beta-D-Glucuronide → D-glucuronate + Tolcapone in the cytosol. Tolcapone 3-Beta-D-Glucuronide beta-glucuronidase, encoded by 1154937.3.915_56.peg.
- Water + Tempol 1-O-Glucuronide And 4-O-Glucoside → D-glucuronate + proton + Tempol 4-O-Glucoside in the cytosol. Tempol 1-O-Glucuronide And 4-O-Glucoside beta-glucuronidase, encoded by 1154937.3.915_56.peg.
- Water + Tempol 4-O-Glucuronide → D-glucuronate + proton + Tempol Hydroxylamine in the cytosol. Tempol 4-O-Glucuronide beta-glucuronidase, encoded by 1154937.3.915_56.peg.
- Water + thiomethyl-sulphoxide-acetaminophen-glucuronide → D-glucuronate + thiomethyl-sulphoxide-conjugate-acetaminophen in the cytosol. thiomethyl-sulphoxide-acetaminophen-glucuronide beta-glucuronidase, encoded by 1154937.3.915_56.peg.
- 2 S-Adenosyl-L-homocysteine + Eltrombopag M3 (Glucuronide Conjugate) + 4 proton + 2 Nicotinamide adenine dinucleotide - reduced → 2 S-Adenosyl-L-methionine + D-glucuronate + 2 Nicotinamide adenine dinucleotide + Sb-611855 (Intermediate Of M3) in the cytosol. Eltrombopag M3 (Glucuronide Conjugate) beta-glucuronidase, encoded by 1154937.3.915_56.peg.
- S-Adenosyl-L-methionine + glucuronide-conjugate of 3-methoxy-acetaminophen + Water → 3-methoxy-acetaminophen + S-Adenosyl-L-homocysteine + D-glucuronate + proton in the cytosol. glucuronide-conjugate of 3-methoxy-acetaminophen beta-glucuronidase, encoded by 1154937.3.915_56.peg.

Genes: 1154937.3.915_56.peg, 1154937.3.1140.peg

Subsystem: Drug metabolism